KBase model GCF_000025185.1: Glutathione metabolism
Organism: Pirellula staleyi DSM 6068
3 reactions and 8 genes.
The model file names no subsystems; reactions are grouped by the subsystem or pathway that their identifiers have in BiGG, VMH, KEGG or MetaCyc, so a group may be only a fragment of its pathway.

reaction | equation | compartment | EC | gene rule | PMID
rxn00205_c0: Glutathione:hydrogen-peroxide oxidoreductase | H2O2 + 2 GSH => 2 H2O + Oxidized glutathione | cytosol | 1.11.1.9 | PSTA_RS04310 | -
rxn00350_c0: glutathione gamma-glutamylaminopeptidase | H2O + GSH <=> L-Glutamate + Cys-Gly | cytosol | 2.3.2.2, 3.4.19.13 | PSTA_RS18790 | -
rxn00650_c0: L-cysteinylglycine dipeptidase | H2O + Cys-Gly <=> Glycine + L-Cysteine | cytosol | 3.4.11.1, 3.4.11.2, 3.4.11.23 | (PSTA_RS07940 and PSTA_RS04050) or PSTA_RS05190 or (PSTA_RS22410 and PSTA_RS22040 and PSTA_RS14115) | -

Genes: PSTA_RS07940, PSTA_RS04050, PSTA_RS05190, PSTA_RS22410, PSTA_RS22040, PSTA_RS14115, PSTA_RS04310, PSTA_RS18790